AGORA2 Bacteroides nov ERR1022361: Pyruvate metabolism
Organism: Bacteroides nov ERR1022361
10 reactions and 10 genes.

- Acetate + ATP <-> Acetyl phosphate + ADP in the cytosol. acetate kinase (EC 2.7.2.1), encoded by ERR1022361.contigs.RAST.CDS.3414. MetaNetX MNXR390.
- Acetyl-CoA + phosphate <-> Acetyl phosphate + CoA in the cytosol. phosphotransacetylase (EC 2.3.1.8), encoded by ERR1022361.contigs.RAST.CDS.3415. MetaNetX MNXR4502.
- D-Glyceraldehyde + H+ + NADH <-> Glycerol + NAD+ in the cytosol. alcohol dehydrogenase (glycerol) (EC 1.1.1.1), encoded by ERR1022361.contigs.RAST.CDS.3266. MetaNetX MNXR68334.
- butanol + NAD+ <-> Butanal + H+ + NADH in the cytosol. alcohol dehydrogenase (butanol) (EC 1.1.1.-), encoded by ERR1022361.contigs.RAST.CDS.645 and unknown gene. MetaNetX MNXR15352.
- D-lactate + NAD+ <-> H+ + NADH + Pyruvate in the cytosol. D-Lactate Dehydrogenase (EC 1.1.1.28), no gene assigned. Rhea 16372; KEGG R00704; MetaNetX MNXR101037.
- CoA + Pyruvate -> Acetyl-CoA + Formate in the cytosol. pyruvate formate lyase (EC 2.3.1.54), encoded by ERR1022361.contigs.RAST.CDS.2131 or ERR1022361.contigs.RAST.CDS.2132. MetaNetX MNXR4175.
- Acetyl-CoA + Carboxybiotin-carboxyl-carrier protein -> Holocarboxylase (biotin covalent bound to Lys residue of apoC) + Malonyl-CoA in the cytosol. Acetyl-CoA:carbon-dioxide ligase (ADP-forming) (EC 6.4.1.2), encoded by ERR1022361.contigs.RAST.CDS.1904 and ERR1022361.contigs.RAST.CDS.1904. MetaNetX MNXR48676.
- Acetyl-CoA + CO2 + Reduced ferredoxin <-> CoA + Oxidized ferredoxin + H+ + Pyruvate in the cytosol. Pyruvate-flavodoxin oxidoreductase (EC 1.2.7.-) (EC 1.2.7.1), encoded by ERR1022361.contigs.RAST.CDS.3664. MetaNetX MNXR84837.
- Reduced glutathione + methylglyoxal -> (R)-S-lactoylglutathionate(1-) in the cytosol. Lactoylglutathione Lyase (EC 4.4.1.5), encoded by ERR1022361.contigs.RAST.CDS.2849. Rhea 19072; KEGG R02530; MetaNetX MNXR100355.
- L-malate + NADP+ -> CO2 + NADPH + Pyruvate in the cytosol. Malic Enzyme (NADP) (EC 1.1.1.40), encoded by ERR1022361.contigs.RAST.CDS.2762. Rhea 18256; KEGG R00216; MetaNetX MNXR101443.

Genes: ERR1022361.contigs.RAST.CDS.1904, ERR1022361.contigs.RAST.CDS.3414, ERR1022361.contigs.RAST.CDS.3266, ERR1022361.contigs.RAST.CDS.645, ERR1022361.contigs.RAST.CDS.2849, ERR1022361.contigs.RAST.CDS.2762, ERR1022361.contigs.RAST.CDS.2131, ERR1022361.contigs.RAST.CDS.2132, ERR1022361.contigs.RAST.CDS.3664, ERR1022361.contigs.RAST.CDS.3415